model_modified (SysBioChalmers/EnzymeConstrained_humanModels): Pyruvate metabolism
Organism: Homo sapiens
27 reactions and 33 genes.

1. HMR_1568, EC 1.2.1.4, 1.2.1.5
   acetaldehyde + H2O + NAD+ → acetate + 2 H+ + NADH  (cytosol)
   Genes: ALDH3B1 or ALDH1A3
   Evidence: PMID 11790142, 2060039, 2549038, 4387261, 8155713, 8328987

2. HMR_4087, EC 1.1.1.38, 1.1.1.39
   malate + NAD+ → CO2 + NADH + pyruvate  (mitochondria)
   Genes: ME2 or ME3
   Evidence: PMID 15989682, 16171388, 4407365, 4778267, 7757881, 8106447

3. HMR_4143, EC 6.4.1.1
   ATP + HCO3- + pyruvate → ADP + H+ + OAA + Pi  (mitochondria)
   Genes: PC
   Evidence: PMID 12437512, 7918683

4. HMR_4103, EC 4.1.1.32
   GTP + OAA → CO2 + GDP + PEP  (mitochondria)
   Genes: PCK2
   Evidence: PMID 11851336, 14505680, 728402, 8325643, 8645161

5. HMR_4280, EC 1.1.1.27
   H+ + NADH + pyruvate ⇌ L-lactate + NAD+  (mitochondria)
   Genes: LDHB or LDHA or UEVLD or LDHC
   Evidence: PMID 12042361, 17045662, 7449128, 9927705, 18253497

6. HMR_4089, EC 1.1.1.38, 1.1.1.40
   malate + NADP+ → CO2 + NADPH + pyruvate  (cytosol)
   Genes: RWDD2A or ME1
   Evidence: PMID 15989682, 16171388, 1935931, 4407365, 4778267, 7757881, 8106447

7. HMR_8512, EC 1.1.2.4
   D-lactate + NAD+ ⇌ H+ + NADH + pyruvate  (cytosol)
   Genes: LDHD

8. HMR_4091, EC 1.1.1.38, 1.1.1.40
   malate + NADP+ → CO2 + NADPH + pyruvate  (mitochondria)
   Genes: ME2 or ME3
   Evidence: PMID 15989682, 16171388, 1935931, 4407365, 4778267, 7757881, 8106447

9. HMR_4193, EC 2.7.1.40
   CDP + H+ + PEP → CTP + pyruvate  (cytosol)
   Genes: PKM or PKLR
   Evidence: PMID 1009117, 7154942

10. HMR_8506, EC 1.2.1.3
   H2O + lactaldehyde + NAD+ → 2 H+ + L-lactate + NADH  (mitochondria)
   Genes: ALDH3A2 or ALDH2 or ALDH1B1 or ALDH9A1 or ALDH7A1

11. HMR_8511, EC 3.1.2.6
   (R)-S-lactoylglutathione + H2O → D-lactate + GSH + H+  (mitochondria)
   Genes: HAGH or HAGHL

12. HMR_8516
   DHAP → methylglyoxal + Pi  (cytosol)
   Genes: AUH

13. HMR_3853, EC 4.4.1.5
   GSH + methylglyoxal → (R)-S-lactoylglutathione  (cytosol)
   Genes: GLO1 or GLOD4

14. HMR_3857, EC 3.1.2.6
   (R)-S-lactoylglutathione + H2O → D-lactate + GSH + H+  (cytosol)
   Genes: HAGH or HAGHL

15. (R)-Lactate:Ferricytochrome-C 2-Oxidoreductase (HMR_3859), EC 1.1.2.4
   D-lactate [cytosol] + 2 ferricytochrome C [mitochondria] → 2 ferrocytochrome C [mitochondria] + 2 H+ [cytosol] + pyruvate [cytosol]
   Genes: LDHD or CYB5D1

16. HMR_8502, EC 1.1.1.1
   (R)-S-lactoylglutathione + H+ + NADH ⇌ D-lactaldehyde + GSH + NAD+  (cytosol)
   Genes: ADHFE1 or ADH5

17. HMR_8504, EC 1.2.1.3
   D-lactaldehyde + H2O + NAD+ → D-lactate + 2 H+ + NADH  (cytosol)
   Genes: ALDH3A2 or ALDH2 or ALDH1B1 or ALDH9A1 or ALDH7A1

18. HMR_8509, EC 1.1.1.21, 1.1.1.2
   D-lactaldehyde + H+ + NADPH → NADP+ + propane-1,2-diol  (cytosol)
   Genes: AKR7A2 or AKR1B1 or AKR1A1

19. HMR_8507
   NAD+ + propane-1,2-diol → D-lactaldehyde + H+ + NADH  (cytosol)
   Genes: ADHFE1 or PTGR3 or ADH5

20. HMR_8508
   NAD+ + propane-1,2-diol → H+ + lactaldehyde + NADH  (cytosol)
   Genes: ADHFE1 or PTGR3 or ADH5

21. Propane-1, 2-Diol:NAD+ 1-Oxidoreductase (HMR_3855), EC 1.1.1.21
   H+ + lactaldehyde + NADPH → NADP+ + propane-1,2-diol  (cytosol)
   Genes: AKR1B1

22. HMR_8503, EC 1.2.1.4, 1.2.1.5
   H2O + lactaldehyde + NAD+ → 2 H+ + L-lactate + NADH  (cytosol)
   Genes: ALDH3B1 or ALDH3A2 or ALDH9A1 or ALDH7A1 or ALDH1A3

23. HMR_8514, EC 1.1.2.4
   2 ferricytochrome C [mitochondria] + L-lactate [cytosol] → 2 ferrocytochrome C [mitochondria] + 2 H+ [cytosol] + pyruvate [cytosol]
   Genes: LDHD or CYB5D1

24. HMR_3854, EC 1.1.1.21
   H+ + methylglyoxal + NADH → lactaldehyde + NAD+  (cytosol)
   Genes: AKR1B1

25. HMR_8497, EC 1.1.1.21, 1.1.1.2
   H+ + methylglyoxal + NADPH → hydroxyacetone + NADP+  (cytosol)
   Genes: AKR7A2 or AKR1B1 or AKR1A1

26. HMR_8500, EC 1.1.1.21, 1.1.1.2
   H+ + hydroxyacetone + NADPH → NADP+ + propane-1,2-diol  (cytosol)
   Genes: AKR7A2 or AKR1B1 or AKR1A1

27. HMR_8501, EC 1.1.1.79, 1.1.1.81
   H+ + methylglyoxal + NADPH → D-lactaldehyde + NADP+  (cytosol)
   Genes: GRHPR

Genes: ALDH3B1, ALDH1A3, GLO1, GLOD4, AKR1B1, HAGH, HAGHL, LDHD, CYB5D1, ME2, ME3, RWDD2A, ME1, PCK2, PC, PKM, PKLR, AKR7A2, AKR1A1, GRHPR, ADHFE1, ADH5, ALDH3A2, ALDH9A1, ALDH7A1, ALDH2, ALDH1B1, PTGR3, AUH, LDHB, LDHA, UEVLD, LDHC